One subsystem of D2M02 (sirno/niche_expansion_data), a genome-scale metabolic model of an organism or community that the file does not name: 63 reactions and 37 genes.
The model file names no subsystems; reactions are grouped by the subsystem or pathway that their identifiers have in BiGG, VMH, KEGG or MetaCyc, so a group may be only a fragment of its pathway.

- Butanoyl-CoA + FAD ⇌ Crotonoyl-CoA + FADH2 in the cytosol. Acyl-CoA dehydrogenase (butanoyl-CoA) (EC 1.3.99.3), encoded by SEED_fig_6666666_304731_peg_1083 or SEED_fig_6666666_304731_peg_2142 or SEED_fig_6666666_304731_peg_2703 or SEED_fig_6666666_304731_peg_2705.
- (S)-3-Hydroxybutanoyl-CoA ⇌ Crotonoyl-CoA + H2O in the cytosol. 3-hydroxyacyl-CoA dehydratase (3-hydroxybutanoyl-CoA) (EC 4.2.1.55), encoded by SEED_fig_6666666_304731_peg_1035 or SEED_fig_6666666_304731_peg_1082 or SEED_fig_6666666_304731_peg_3129.
- FAD + Hexanoyl-CoA (n-C6:0CoA) ⇌ FADH2 + Trans-Hex-2-enoyl-CoA in the cytosol. Acyl-CoA dehydrogenase (hexanoyl-CoA) (EC 1.3.99.3), encoded by SEED_fig_6666666_304731_peg_1083 or SEED_fig_6666666_304731_peg_2142 or SEED_fig_6666666_304731_peg_2703 or SEED_fig_6666666_304731_peg_2705.
- (S)-3-Hydroxyhexanoyl-CoA ⇌ H2O + Trans-Hex-2-enoyl-CoA in the cytosol. 3-hydroxyacyl-CoA dehydratase (3-hydroxyhexanoyl-CoA) (EC 4.2.1.74), encoded by SEED_fig_6666666_304731_peg_1035 or SEED_fig_6666666_304731_peg_1082 or SEED_fig_6666666_304731_peg_3129.
- FAD + Octanoyl-CoA (n-C8:0CoA) ⇌ FADH2 + Trans-Oct-2-enoyl-CoA in the cytosol. Acyl-CoA dehydrogenase (octanoyl-CoA) (EC 1.3.99.3), encoded by SEED_fig_6666666_304731_peg_1083 or SEED_fig_6666666_304731_peg_2142 or SEED_fig_6666666_304731_peg_2703 or SEED_fig_6666666_304731_peg_2705.
- (S)-3-Hydroxyoctanoyl-CoA ⇌ H2O + Trans-Oct-2-enoyl-CoA in the cytosol. 3-hydroxyacyl-CoA dehydratase (3-hydroxyoctanoyl-CoA) (EC 4.2.1.74), encoded by SEED_fig_6666666_304731_peg_1035 or SEED_fig_6666666_304731_peg_1082 or SEED_fig_6666666_304731_peg_3129.
- Dodecanoyl-CoA (n-C12:0CoA) + FAD → Trans-Dodec-2-enoyl-CoA + FADH2 in the cytosol. Acyl-CoA dehydrogenase (dodecanoyl-CoA) (EC 1.3.99.3), encoded by SEED_fig_6666666_304731_peg_1083 or SEED_fig_6666666_304731_peg_2142 or SEED_fig_6666666_304731_peg_2703 or SEED_fig_6666666_304731_peg_2705.
- (S)-3-Hydroxydodecanoyl-CoA ⇌ Trans-Dodec-2-enoyl-CoA + H2O in the cytosol. 3-hydroxyacyl-CoA dehydratase (3-hydroxydodecanoyl-CoA) (EC 4.2.1.74), encoded by SEED_fig_6666666_304731_peg_1035 or SEED_fig_6666666_304731_peg_1082 or SEED_fig_6666666_304731_peg_3129.
- FAD + Tetradecanoyl-CoA (n-C14:0CoA) ⇌ FADH2 + Trans-Tetradec-2-enoyl-CoA in the cytosol. Acyl-CoA dehydrogenase (tetradecanoyl-CoA) (EC 1.3.99.3), encoded by SEED_fig_6666666_304731_peg_1083 or SEED_fig_6666666_304731_peg_2142 or SEED_fig_6666666_304731_peg_2703 or SEED_fig_6666666_304731_peg_2705.
- Tetradecenoyl-CoA (n-C14:1CoA) ⇌ Trans-Tetradec-2-enoyl-CoA in the cytosol. 3-cis-2-trans-enoyl-CoA isomerase (EC 5.3.3.8), encoded by SEED_fig_6666666_304731_peg_1082 or SEED_fig_6666666_304731_peg_3129 or SEED_fig_6666666_304731_peg_524.
- (S)-3-Hydroxytetradecanoyl-CoA ⇌ H2O + Trans-Tetradec-2-enoyl-CoA in the cytosol. 3-hydroxyacyl-CoA dehydratase (3-hydroxytetradecanoyl-CoA) (EC 4.2.1.74), encoded by SEED_fig_6666666_304731_peg_1035 or SEED_fig_6666666_304731_peg_1082 or SEED_fig_6666666_304731_peg_3129.
- FAD + Stearoyl-CoA (n-C18:0CoA) ⇌ FADH2 + Trans-Octadec-2-enoyl-CoA in the cytosol. Acyl-CoA dehydrogenase (octadecanoyl-CoA), encoded by SEED_fig_6666666_304731_peg_1083 or SEED_fig_6666666_304731_peg_2142 or SEED_fig_6666666_304731_peg_2703 or SEED_fig_6666666_304731_peg_2705.
- Octadecenoyl-CoA (n-C18:1CoA) ⇌ Trans-Octadec-2-enoyl-CoA in the cytosol. 3-cis-2-trans-enoyl-CoA isomerase (EC 5.3.3.8), encoded by SEED_fig_6666666_304731_peg_1082 or SEED_fig_6666666_304731_peg_3129 or SEED_fig_6666666_304731_peg_524.
- (S)-3-Hydroxyoctadecanoyl-CoA ⇌ H2O + Trans-Octadec-2-enoyl-CoA in the cytosol. 3-hydroxyacyl-CoA dehydratase (3-hydroxyoctadecanoyl-CoA) (EC 4.2.1.134), encoded by SEED_fig_6666666_304731_peg_1035 or SEED_fig_6666666_304731_peg_1082 or SEED_fig_6666666_304731_peg_3129.
- Hexadecenoyl-CoA (n-C16:1CoA) ⇌ Trans-Hexadec-2-enoyl-CoA in the cytosol. 3-cis-2-trans-enoyl-CoA isomerase (EC 5.3.3.8), encoded by SEED_fig_6666666_304731_peg_1082 or SEED_fig_6666666_304731_peg_3129 or SEED_fig_6666666_304731_peg_524.
- FAD + Palmitoyl-CoA (n-C16:0CoA) ⇌ FADH2 + Trans-Hexadec-2-enoyl-CoA in the cytosol. Acyl-CoA dehydrogenase (hexadecanoyl-CoA) (EC 1.3.99.3), encoded by SEED_fig_6666666_304731_peg_1083 or SEED_fig_6666666_304731_peg_2142 or SEED_fig_6666666_304731_peg_2703 or SEED_fig_6666666_304731_peg_2705.
- (S)-3-Hydroxyhexadecanoyl-CoA ⇌ H2O + Trans-Hexadec-2-enoyl-CoA in the cytosol. 3-hydroxyacyl-CoA dehydratase (3-hydroxyhexadecanoyl-CoA) (EC 4.2.1.74), encoded by SEED_fig_6666666_304731_peg_1035 or SEED_fig_6666666_304731_peg_1082 or SEED_fig_6666666_304731_peg_3129.
- 2 Acetyl-CoA ⇌ Acetoacetyl-CoA + CoA in the cytosol. Acetyl-CoA C-acetyltransferase (EC 2.3.1.9), encoded by SEED_fig_6666666_304731_peg_1036 or SEED_fig_6666666_304731_peg_3130.
- Acetoacetyl-CoA + H+ + NADH ⇌ (S)-3-Hydroxybutanoyl-CoA + NAD+ in the cytosol. 3-hydroxyacyl-CoA dehydrogenase (acetoacetyl-CoA) (EC 1.1.1.35), encoded by SEED_fig_6666666_304731_peg_1035 or SEED_fig_6666666_304731_peg_3129.
- (S)-3-Hydroxybutanoyl-CoA + NAD+ → Acetoacetyl-CoA + H+ + NADH in the cytosol. 3-hydroxyacyl-CoA dehydrogenase (acetoacetyl-CoA) (EC 1.1.1.35), encoded by SEED_fig_6666666_304731_peg_1035 or SEED_fig_6666666_304731_peg_3129 or SEED_fig_6666666_304731_peg_524.
- Acetoacetyl-CoA + CoA → 2 Acetyl-CoA in the cytosol. 3-ketoacyl-CoA thiolase (EC 2.3.1.9), encoded by SEED_fig_6666666_304731_peg_1036 or SEED_fig_6666666_304731_peg_1084 or SEED_fig_6666666_304731_peg_3130.
- Acetyl-CoA + Butanoyl-CoA ⇌ 3-Oxohexanoyl-CoA + CoA in the cytosol. Acetyl-CoA C-acyltransferase (butanoyl-CoA) (r) (EC 2.3.1.9), encoded by SEED_fig_6666666_304731_peg_1036 or SEED_fig_6666666_304731_peg_3130.
- 3-Oxohexanoyl-CoA + H+ + NADH ⇌ (S)-3-Hydroxyhexanoyl-CoA + NAD+ in the cytosol. 3-hydroxyacyl-CoA dehydrogenase (3-oxohexanoyl-CoA) (EC 1.1.1.35), encoded by SEED_fig_6666666_304731_peg_1035 or SEED_fig_6666666_304731_peg_3129.
- (S)-3-Hydroxyhexanoyl-CoA + NAD+ → 3-Oxohexanoyl-CoA + H+ + NADH in the cytosol. 3-hydroxyacyl-CoA dehydrogenase (3-oxohexanoyl-CoA) (EC 1.1.1.35), encoded by SEED_fig_6666666_304731_peg_1035 or SEED_fig_6666666_304731_peg_3129 or SEED_fig_6666666_304731_peg_524.
- Acetyl-CoA + Hexanoyl-CoA (n-C6:0CoA) ⇌ 3-Oxooctanoyl-CoA + CoA in the cytosol. Acetyl-CoA C-acyltransferase (hexanoyl-CoA) (r) (EC 2.3.1.9), encoded by SEED_fig_6666666_304731_peg_1036 or SEED_fig_6666666_304731_peg_3130.
- 3-Oxooctanoyl-CoA + H+ + NADH ⇌ (S)-3-Hydroxyoctanoyl-CoA + NAD+ in the cytosol. 3-hydroxyacyl-CoA dehydrogenase (3-oxooctanoyl-CoA) (EC 1.1.1.35), encoded by SEED_fig_6666666_304731_peg_1035 or SEED_fig_6666666_304731_peg_3129.
- (S)-3-Hydroxyoctanoyl-CoA + NAD+ → 3-Oxooctanoyl-CoA + H+ + NADH in the cytosol. 3-hydroxyacyl-CoA dehydrogenase (3-oxooctanoyl-CoA) (EC 1.1.1.35), encoded by SEED_fig_6666666_304731_peg_1035 or SEED_fig_6666666_304731_peg_3129 or SEED_fig_6666666_304731_peg_524.
- Acetyl-CoA + Octanoyl-CoA (n-C8:0CoA) ⇌ 3-Oxodecanoyl-CoA + CoA in the cytosol. Acetyl-CoA C-acyltransferase (octanoyl-CoA) (r) (EC 2.3.1.9), encoded by SEED_fig_6666666_304731_peg_1036 or SEED_fig_6666666_304731_peg_3130.
- 3-Oxodecanoyl-CoA + H+ + NADH ⇌ (S)-3-Hydroxydecanoyl-CoA + NAD+ in the cytosol. 3-hydroxyacyl-CoA dehydrogenase (3-oxodecanoyl-CoA) (EC 1.1.1.35), encoded by SEED_fig_6666666_304731_peg_1035 or SEED_fig_6666666_304731_peg_3129.
- (S)-3-Hydroxydecanoyl-CoA ⇌ Trans-Dec-2-enoyl-CoA + H2O in the cytosol. 3-hydroxyacyl-CoA dehydratase (3-hydroxydecanoyl-CoA) (EC 4.2.1.74), encoded by SEED_fig_6666666_304731_peg_1035 or SEED_fig_6666666_304731_peg_1082 or SEED_fig_6666666_304731_peg_3129.
- Decanoyl-CoA (n-C10:0CoA) + FAD ⇌ Trans-Dec-2-enoyl-CoA + FADH2 in the cytosol. Acyl-CoA dehydrogenase (decanoyl-CoA) (EC 1.3.99.3), encoded by SEED_fig_6666666_304731_peg_1083 or SEED_fig_6666666_304731_peg_2142 or SEED_fig_6666666_304731_peg_2703 or SEED_fig_6666666_304731_peg_2705.
- (S)-3-Hydroxydecanoyl-CoA + NAD+ → 3-Oxodecanoyl-CoA + H+ + NADH in the cytosol. 3-hydroxyacyl-CoA dehydrogenase (3-oxodecanoyl-CoA) (EC 1.1.1.35), encoded by SEED_fig_6666666_304731_peg_1035 or SEED_fig_6666666_304731_peg_3129 or SEED_fig_6666666_304731_peg_524.
- Acetyl-CoA + Dodecanoyl-CoA (n-C12:0CoA) ⇌ 3-Oxotetradecanoyl-CoA + CoA in the cytosol. Acetyl-CoA C-acyltransferase (dodecanoyl-CoA) (r) (EC 2.3.1.9), encoded by SEED_fig_6666666_304731_peg_1036 or SEED_fig_6666666_304731_peg_3130.
- 3-Oxotetradecanoyl-CoA + H+ + NADH ⇌ (S)-3-Hydroxytetradecanoyl-CoA + NAD+ in the cytosol. 3-hydroxyacyl-CoA dehydrogenase (3-oxotetradecanoyl-CoA) (EC 1.1.1.35), encoded by SEED_fig_6666666_304731_peg_1035 or SEED_fig_6666666_304731_peg_3129.
- (S)-3-Hydroxytetradecanoyl-CoA + NAD+ → 3-Oxotetradecanoyl-CoA + H+ + NADH in the cytosol. 3-hydroxyacyl-CoA dehydrogenase (3-oxotetradecanoyl-CoA) (EC 1.1.1.35), encoded by SEED_fig_6666666_304731_peg_1035 or SEED_fig_6666666_304731_peg_3129 or SEED_fig_6666666_304731_peg_524.
- Acetyl-CoA + Tetradecanoyl-CoA (n-C14:0CoA) ⇌ 3-Oxohexadecanoyl-CoA + CoA in the cytosol. Acetyl-CoA C-acyltransferase (tetradecanoyl-CoA) (r) (EC 2.3.1.9), encoded by SEED_fig_6666666_304731_peg_1036 or SEED_fig_6666666_304731_peg_3130.
- 3-Oxohexadecanoyl-CoA + H+ + NADH ⇌ (S)-3-Hydroxyhexadecanoyl-CoA + NAD+ in the cytosol. 3-hydroxyacyl-CoA dehydrogenase (3-oxohexadecanoyl-CoA) (EC 1.1.1.35), encoded by SEED_fig_6666666_304731_peg_1035 or SEED_fig_6666666_304731_peg_3129.
- (S)-3-Hydroxyhexadecanoyl-CoA + NAD+ → 3-Oxohexadecanoyl-CoA + H+ + NADH in the cytosol. 3-hydroxyacyl-CoA dehydrogenase (3-oxohexadecanoyl-CoA) (EC 1.1.1.35), encoded by SEED_fig_6666666_304731_peg_1035 or SEED_fig_6666666_304731_peg_3129 or SEED_fig_6666666_304731_peg_524.
- 3-Oxooctadecanoyl-CoA + CoA ⇌ Acetyl-CoA + Palmitoyl-CoA (n-C16:0CoA) in the cytosol. Acetyl-CoA acyltransferase (hexadecanoyl-CoA), (r), encoded by SEED_fig_6666666_304731_peg_1036 or SEED_fig_6666666_304731_peg_3130.
- Acetyl-CoA + ATP + Bicarbonate → ADP + H+ + Malonyl-CoA + Phosphate in the cytosol. Acetyl-CoA carboxylase (EC 6.4.1.2), encoded by SEED_fig_6666666_304731_peg_3418 or (SEED_fig_6666666_304731_peg_2961 and SEED_fig_6666666_304731_peg_784) or (SEED_fig_6666666_304731_peg_1649 and SEED_fig_6666666_304731_peg_1650 and SEED_fig_6666666_304731_peg_784) or (SEED_fig_6666666_304731_peg_1649 and SEED_fig_6666666_304731_peg_1650 and SEED_fig_6666666_304731_peg_2961 and SEED_fig_6666666_304731_peg_784).
- Acyl carrier protein + Malonyl-CoA ⇌ CoA + Malonyl-[acyl-carrier protein] in the cytosol. Malonyl-CoA-ACP transacylase (EC 2.3.1.86), encoded by SEED_fig_6666666_304731_peg_378 or SEED_fig_6666666_304731_peg_545 or (SEED_fig_6666666_304731_peg_543 and SEED_fig_6666666_304731_peg_545).
- Acetoacetyl-ACP + 14 H+ + 4 Malonyl-[acyl-carrier protein] + 10 NADPH → 4 Acyl carrier protein + 4 CO2 + Dodecanoyl-ACP (n-C12:0ACP) + 5 H2O + 10 NADP+ in the cytosol. Fatty acid biosynthesis (n-C12:0), encoded by (SEED_fig_6666666_304731_peg_1909 and SEED_fig_6666666_304731_peg_3008 and SEED_fig_6666666_304731_peg_544) or (SEED_fig_6666666_304731_peg_1909 and SEED_fig_6666666_304731_peg_544 and SEED_fig_6666666_304731_peg_779) or (SEED_fig_6666666_304731_peg_3008 and SEED_fig_6666666_304731_peg_542 and SEED_fig_6666666_304731_peg_544) or (SEED_fig_6666666_304731_peg_542 and SEED_fig_6666666_304731_peg_544 and SEED_fig_6666666_304731_peg_779).
- Acyl carrier protein + Acetyl-CoA ⇌ Acetyl-ACP + CoA in the cytosol. Acetyl-CoA ACP transacylase (EC 2.3.1.86), encoded by SEED_fig_6666666_304731_peg_1909 or SEED_fig_6666666_304731_peg_3104 or SEED_fig_6666666_304731_peg_378 or SEED_fig_6666666_304731_peg_390 or SEED_fig_6666666_304731_peg_393 or SEED_fig_6666666_304731_peg_543.
- Acetyl-ACP + H+ + Malonyl-[acyl-carrier protein] → Acyl carrier protein + Acetoacetyl-ACP + CO2 in the cytosol. Beta-ketoacyl-ACP synthase (EC 2.3.1.86), encoded by SEED_fig_6666666_304731_peg_1909 or SEED_fig_6666666_304731_peg_3104 or SEED_fig_6666666_304731_peg_390 or SEED_fig_6666666_304731_peg_393 or SEED_fig_6666666_304731_peg_542 or (SEED_fig_6666666_304731_peg_3104 and SEED_fig_6666666_304731_peg_393).
- Acetoacetyl-ACP + 17 H+ + 5 Malonyl-[acyl-carrier protein] + 12 NADPH → 5 Acyl carrier protein + 5 CO2 + 6 H2O + Myristoyl-ACP (n-C14:0ACP) + 12 NADP+ in the cytosol. Fatty acid biosynthesis (n-C14:0), encoded by (SEED_fig_6666666_304731_peg_3267 and SEED_fig_6666666_304731_peg_393) or (SEED_fig_6666666_304731_peg_1909 and SEED_fig_6666666_304731_peg_3008 and SEED_fig_6666666_304731_peg_544) or (SEED_fig_6666666_304731_peg_1909 and SEED_fig_6666666_304731_peg_544 and SEED_fig_6666666_304731_peg_779) or (SEED_fig_6666666_304731_peg_3008 and SEED_fig_6666666_304731_peg_542 and SEED_fig_6666666_304731_peg_544) or (SEED_fig_6666666_304731_peg_542 and SEED_fig_6666666_304731_peg_544 and SEED_fig_6666666_304731_peg_779).
- Glycerol 3-phosphate + 0.14 Cis-hexadec-9-enoyl-[acyl-carrier protein] (n-C16:1) + 0.04 Myristoyl-ACP (n-C14:0ACP) + Cis-octadec-11-enoyl-[acyl-carrier protein] (n-C18:1) + 0.72 Palmitoyl-ACP (n-C16:0ACP) + 0.1 Cis-tetradec-7-enoyl-[acyl-carrier protein] (n-C14:1) → 2 Acyl carrier protein + 0.02 Phosphatidate (E.coli) in the cytosol. Phosphatidic acid synthase (Ecoli), encoded by SEED_fig_6666666_304731_peg_2663 and SEED_fig_6666666_304731_peg_319.
- CTP + H+ + 0.02 Phosphatidate (E.coli) ⇌ Diphosphate + 0.02 CDPdiacylglycerol (E coli) in the cytosol. CDP-Diacylglycerol synthetase (Ecoli), encoded by SEED_fig_6666666_304731_peg_773.
- Glycerol 3-phosphate + 0.02 CDPdiacylglycerol (E coli) ⇌ CMP + H+ + 0.02 Phosphatidylglycerophosphate (Ecoli) in the cytosol. Phosphatidylglycerol synthase (Ecoli), encoded by SEED_fig_6666666_304731_peg_3004.
- H2O + 0.02 Phosphatidylglycerophosphate (Ecoli) → Phosphate + 0.02 Phosphatidylglycerol (Ecoli) in the cytosol. Phosphatidylglycerol phosphate phosphatase (Ecoli) (EC 3.1.3.27), encoded by SEED_fig_6666666_304731_peg_2517.
- L-Serine + 0.02 CDPdiacylglycerol (E coli) ⇌ CMP + H+ + 0.02 Phosphatidylserine (Ecoli) in the cytosol. Phosphatidylserine syntase (Ecoli), encoded by SEED_fig_6666666_304731_peg_1805.
- H+ + 0.02 Phosphatidylserine (Ecoli) → CO2 + 0.02 Phosphatidylethanolamine (ecoli) in the cytosol. Phosphatidylserine decarboxylase (Ecoli) (EC 4.1.1.65), encoded by SEED_fig_6666666_304731_peg_1571.
- Acetoacetyl-ACP + 16 H+ + 5 Malonyl-[acyl-carrier protein] + 11 NADPH → 5 Acyl carrier protein + 5 CO2 + 6 H2O + 11 NADP+ + Cis-tetradec-7-enoyl-[acyl-carrier protein] (n-C14:1) in the cytosol. Fatty acid biosynthesis (n-C14:1), encoded by SEED_fig_6666666_304731_peg_1909 and SEED_fig_6666666_304731_peg_3008 and SEED_fig_6666666_304731_peg_544 and SEED_fig_6666666_304731_peg_779.
- Acetoacetyl-ACP + 20 H+ + 6 Malonyl-[acyl-carrier protein] + 14 NADPH → 6 Acyl carrier protein + 6 CO2 + 7 H2O + 14 NADP+ + Palmitoyl-ACP (n-C16:0ACP) in the cytosol. Fatty acid biosynthesis (n-C16:0), encoded by (SEED_fig_6666666_304731_peg_3267 and SEED_fig_6666666_304731_peg_393) or (SEED_fig_6666666_304731_peg_1909 and SEED_fig_6666666_304731_peg_3008 and SEED_fig_6666666_304731_peg_544) or (SEED_fig_6666666_304731_peg_1909 and SEED_fig_6666666_304731_peg_544 and SEED_fig_6666666_304731_peg_779) or (SEED_fig_6666666_304731_peg_3008 and SEED_fig_6666666_304731_peg_542 and SEED_fig_6666666_304731_peg_544) or (SEED_fig_6666666_304731_peg_542 and SEED_fig_6666666_304731_peg_544 and SEED_fig_6666666_304731_peg_779).
- Acetoacetyl-ACP + 19 H+ + 6 Malonyl-[acyl-carrier protein] + 13 NADPH → 6 Acyl carrier protein + 6 CO2 + 7 H2O + Cis-hexadec-9-enoyl-[acyl-carrier protein] (n-C16:1) + 13 NADP+ in the cytosol. Fatty acid biosynthesis (n-C16:1), encoded by SEED_fig_6666666_304731_peg_1909 and SEED_fig_6666666_304731_peg_3008 and SEED_fig_6666666_304731_peg_544 and SEED_fig_6666666_304731_peg_779.
- Acetoacetyl-ACP + 22 H+ + 7 Malonyl-[acyl-carrier protein] + 15 NADPH → 7 Acyl carrier protein + 7 CO2 + 8 H2O + 15 NADP+ + Cis-octadec-11-enoyl-[acyl-carrier protein] (n-C18:1) in the cytosol. Fatty acid biosynthesis (n-C18:1), encoded by (SEED_fig_6666666_304731_peg_3267 and SEED_fig_6666666_304731_peg_393) or (SEED_fig_6666666_304731_peg_1909 and SEED_fig_6666666_304731_peg_3008 and SEED_fig_6666666_304731_peg_542 and SEED_fig_6666666_304731_peg_544 and SEED_fig_6666666_304731_peg_779).
- Dodecanoyl-ACP (n-C12:0ACP) + 2 H+ + Malonyl-[acyl-carrier protein] + NADPH → (R)-3-Hydroxytetradecanoyl-[acyl-carrier protein] + Acyl carrier protein + CO2 + NADP+ in the cytosol. 3-hydroxy-myristoyl-ACP synthesis, encoded by (SEED_fig_6666666_304731_peg_1909 and SEED_fig_6666666_304731_peg_544) or (SEED_fig_6666666_304731_peg_3104 and SEED_fig_6666666_304731_peg_393) or (SEED_fig_6666666_304731_peg_542 and SEED_fig_6666666_304731_peg_544) or (SEED_fig_6666666_304731_peg_1079 and SEED_fig_6666666_304731_peg_3104 and SEED_fig_6666666_304731_peg_393) or (SEED_fig_6666666_304731_peg_3104 and SEED_fig_6666666_304731_peg_3374 and SEED_fig_6666666_304731_peg_393).
- Acetyl-CoA + H+ + Malonyl-[acyl-carrier protein] → Acetoacetyl-ACP + CO2 + CoA in the cytosol. Beta-ketoacyl-ACP synthase (2) (EC 2.3.1.180), encoded by SEED_fig_6666666_304731_peg_3104 or SEED_fig_6666666_304731_peg_390 or SEED_fig_6666666_304731_peg_393 or (SEED_fig_6666666_304731_peg_3104 and SEED_fig_6666666_304731_peg_393).
- H+ + Malonyl-[acyl-carrier protein] → Acetyl-ACP + CO2 in the cytosol. Malonyl-ACP decarboxylase (EC 4.1.1.87), encoded by SEED_fig_6666666_304731_peg_1909 or SEED_fig_6666666_304731_peg_3104 or SEED_fig_6666666_304731_peg_390 or SEED_fig_6666666_304731_peg_393.
- 3-Oxododecanoyl-CoA + CoA → Acetyl-CoA + Decanoyl-CoA (n-C10:0CoA) in the cytosol. Acetyl-CoA C-acyltransferase (decanoyl-CoA) (r) (EC 2.3.1.9), encoded by SEED_fig_6666666_304731_peg_1036 or SEED_fig_6666666_304731_peg_3130.
- 3-Oxododecanoyl-CoA + H+ + NADH ⇌ (S)-3-Hydroxydodecanoyl-CoA + NAD+ in the cytosol. 3-hydroxyacyl-CoA dehydrogenase (3-oxododecanoyl-CoA) (EC 1.1.1.35), encoded by SEED_fig_6666666_304731_peg_1035 or SEED_fig_6666666_304731_peg_3129.
- (S)-3-Hydroxydodecanoyl-CoA + NAD+ → 3-Oxododecanoyl-CoA + H+ + NADH in the cytosol. 3-hydroxyacyl-CoA dehydrogenase (3-oxododecanoyl-CoA) (EC 1.1.1.35), encoded by SEED_fig_6666666_304731_peg_1035 or SEED_fig_6666666_304731_peg_3129 or SEED_fig_6666666_304731_peg_524.
- 3-Oxooctadecanoyl-CoA + H+ + NADH ⇌ (S)-3-Hydroxyoctadecanoyl-CoA + NAD+ in the cytosol. 3-hydroxyacyl-CoA dehydrogenase (3-oxooctadecanoyl-CoA), peroxisomal (EC 1.1.1.35), encoded by SEED_fig_6666666_304731_peg_1035 or SEED_fig_6666666_304731_peg_3129.
- (S)-3-Hydroxyoctadecanoyl-CoA + NAD+ → 3-Oxooctadecanoyl-CoA + H+ + NADH in the cytosol. 3-hydroxyacyl-CoA dehydrogenase (3-oxooctadecanoyl-CoA) (EC 1.1.1.35), encoded by SEED_fig_6666666_304731_peg_1035 or SEED_fig_6666666_304731_peg_3129 or SEED_fig_6666666_304731_peg_524.

Genes: SEED_fig_6666666_304731_peg_1036, SEED_fig_6666666_304731_peg_3130, SEED_fig_6666666_304731_peg_3418, SEED_fig_6666666_304731_peg_2961, SEED_fig_6666666_304731_peg_784, SEED_fig_6666666_304731_peg_1649, SEED_fig_6666666_304731_peg_1650, SEED_fig_6666666_304731_peg_1083, SEED_fig_6666666_304731_peg_2142, SEED_fig_6666666_304731_peg_2703, SEED_fig_6666666_304731_peg_2705, SEED_fig_6666666_304731_peg_1909, SEED_fig_6666666_304731_peg_3104, SEED_fig_6666666_304731_peg_378, SEED_fig_6666666_304731_peg_390, SEED_fig_6666666_304731_peg_393, SEED_fig_6666666_304731_peg_543, SEED_fig_6666666_304731_peg_3008, SEED_fig_6666666_304731_peg_544, SEED_fig_6666666_304731_peg_779, SEED_fig_6666666_304731_peg_542, SEED_fig_6666666_304731_peg_3267, SEED_fig_6666666_304731_peg_1082, SEED_fig_6666666_304731_peg_3129, SEED_fig_6666666_304731_peg_524, SEED_fig_6666666_304731_peg_773, SEED_fig_6666666_304731_peg_1035, SEED_fig_6666666_304731_peg_1079, SEED_fig_6666666_304731_peg_3374, SEED_fig_6666666_304731_peg_1084, SEED_fig_6666666_304731_peg_545, SEED_fig_6666666_304731_peg_2663, SEED_fig_6666666_304731_peg_319, SEED_fig_6666666_304731_peg_2517, SEED_fig_6666666_304731_peg_3004, SEED_fig_6666666_304731_peg_1571, SEED_fig_6666666_304731_peg_1805

Subsystem: Membrane Lipid Metabolism